L-glutamate degradation V (via hydroxyglutarate) in an organism or community that the file does not name
Subsystem of filtered-Reactions.tbl (DriesClose/Validation-PaRMMoSaHN), a genome-scale metabolic model of an organism or community that the file does not name. It holds 27 reactions and 11 genes.

- NAD + (S)-3-Hydroxybutyryl-CoA ⇌ H+ + NADH + Acetoacetyl-CoA in the cytosol. (S)-3-Hydroxybutanoyl-CoA:NAD+ oxidoreductase (EC 1.1.1.35), encoded by EGBHEG_23535. KEGG R01975; MetaNetX MNXR100541.
- 2 Acetyl-CoA ⇌ CoA + Acetoacetyl-CoA in the cytosol. Acetyl-CoA:acetyl-CoA C-acetyltransferase (EC 2.3.1.16, 2.3.1.9), encoded by EGBHEG_13825 or EGBHEG_24725. KEGG R00238; MetaNetX MNXR95194.
- Acetoacetyl-CoA + Acetate ⇌ Acetyl-CoA + Acetoacetate in the cytosol. Acetoacetyl-CoA:acetate CoA-transferase (EC 2.8.3.1, 2.8.3.8), encoded by EGBHEG_04455 and (EGBHEG_04460 or EGBHEG_14885 or EGBHEG_15225). KEGG R01359; MetaNetX MNXR95193.
- Acetyl-CoA + Butyryl-CoA ⇌ CoA + 3-Oxohexanoyl-CoA in the cytosol. butanoyl-CoA:acetyl-CoA C-butanoyltransferase (EC 2.3.1.9, 2.3.1.16), encoded by EGBHEG_13825 or EGBHEG_24725. KEGG R01177; MetaNetX MNXR95196.
- NAD + (S)-Hydroxyhexanoyl-CoA ⇌ H+ + NADH + 3-Oxohexanoyl-CoA in the cytosol. (S)-Hydroxyhexanoyl-CoA:NAD+ oxidoreductase (EC 1.1.1.35), encoded by EGBHEG_23535. KEGG R04748; MetaNetX MNXR100543.
- Acetate + Butyryl-CoA ⇌ Acetyl-CoA + Butyrate in the cytosol. Butanoyl-CoA:acetate CoA-transferase (EC 2.8.3.1, 2.8.3.8), encoded by EGBHEG_04455 and (EGBHEG_04460 or EGBHEG_14885 or EGBHEG_15225). KEGG R01179; MetaNetX MNXR106854.
- H+ + Acetyl-CoA + 3-Hydroxy-5-oxohexanoate ⇌ Acetate + 3-Hydroxy-5-oxohexanoyl-CoA in the cytosol. 3-hydroxy-5-oxohexanoyl-CoA:acetate CoA-transferase (EC 2.8.3.1, 2.8.3.8), encoded by EGBHEG_04455 and (EGBHEG_04460 or EGBHEG_14885 or EGBHEG_15225). KEGG R07832; MetaNetX MNXR111417.
- Acetate + Acyl-CoA → H+ + Acetyl-CoA + Alkanate in the cytosol. Acyl-CoA:acetate CoA-transferase (EC 2.8.3.1, 2.8.3.8), encoded by EGBHEG_04455 and (EGBHEG_04460 or EGBHEG_14885 or EGBHEG_15225). KEGG R00393; MetaNetX MNXR106511.
- Acetyl-CoA + Hexanoate ⇌ Acetate + Hexanoyl-CoA in the cytosol. Acetyl-CoA:hexanoate-CoA transferase (EC 2.8.3.1, 2.8.3.8), encoded by EGBHEG_04455 and (EGBHEG_04460 or EGBHEG_14885 or EGBHEG_15225).
- NAD + (S)-3-Hydroxyhexadecanoyl-CoA ⇌ H+ + NADH + 3-Oxopalmitoyl-CoA in the cytosol. (S)-3-Hydroxyhexadecanoyl-CoA:NAD+ oxidoreductase (EC 1.1.1.35), encoded by EGBHEG_23535. KEGG R04737; MetaNetX MNXR100548.
- NAD + (S)-3-Hydroxydodecanoyl-CoA ⇌ H+ + NADH + 3-Oxododecanoyl-CoA in the cytosol. (S)-3-Hydroxydodecanoyl-CoA:NAD+ oxidoreductase (EC 1.1.1.35), encoded by EGBHEG_23535. KEGG R04741; MetaNetX MNXR100546.
- NAD + (S)-Hydroxydecanoyl-CoA ⇌ H+ + NADH + 3-Oxodecanoyl-CoA in the cytosol. (S)-Hydroxydecanoyl-CoA:NAD+ oxidoreductase (EC 1.1.1.35), encoded by EGBHEG_23535. KEGG R04743; MetaNetX MNXR100545.
- NAD + (S)-Hydroxyoctanoyl-CoA ⇌ H+ + NADH + 3-Oxooctanoyl-CoA in the cytosol. (S)-Hydroxyoctanoyl-CoA:NAD+ oxidoreductase (EC 1.1.1.35), encoded by EGBHEG_23535. KEGG R04745; MetaNetX MNXR100544.
- NAD + 3alpha,7alpha,24-Trihydroxy-5beta-cholestanoyl-CoA ⇌ H+ + NADH + 3alpha,7alpha-Dihydroxy-5beta-24-oxocholestanoyl-CoA in the cytosol. 3alpha,7alpha,24-trihydroxy-5beta-cholestanoyl-CoA:NAD+ oxidoreductase (EC 1.1.1.35), encoded by EGBHEG_23535. KEGG R04810; MetaNetX MNXR109134.
- NAD + 3alpha,7alpha,12alpha,24-Tetrahydroxy-5beta-cholestanoyl-CoA ⇌ H+ + NADH + 3alpha,7alpha,12alpha-Trihydroxy-5beta-24-oxocholestanoyl-CoA in the cytosol. 3alpha,7alpha,12alpha,24-tetrahydroxy-5beta-cholestanoyl-CoA:NAD+ oxidoreductase (EC 1.1.1.35), encoded by EGBHEG_23535. KEGG R04812; MetaNetX MNXR109136.
- NAD + (24R,25R)-3alpha,7alpha,12alpha,24-Tetrahydroxy-5beta-cholestan-26- oyl-CoA ⇌ H+ + NADH + 3alpha,7alpha,12alpha-Trihydroxy-5beta-24-oxocholestanoyl-CoA in the cytosol. 3alpha,7alpha,12alpha,24-tetrahydroxy-5beta-cholestanoyl-CoA:NAD+ oxidoreductase (EC 1.1.1.35), encoded by EGBHEG_23535.
- NAD + (Hydroxymethylphenyl)succinyl-CoA ⇌ H+ + NADH + Benzoylsuccinyl-CoA in the cytosol. (3S)-3-Hydroxyacyl-CoA:NAD+ oxidoreductase (EC 1.1.1.35), encoded by EGBHEG_23535. KEGG R05575; MetaNetX MNXR109693.
- H+ + NADH + 3-Oxoadipyl-CoA → NAD + (3S)-3-Hydroxyadipyl-CoA in the cytosol. (S)-3-hydroxyacyl-CoA:NAD+ oxidoreductase (EC 1.1.1.35), encoded by EGBHEG_23535. KEGG R06941; MetaNetX MNXR100555.
- NAD + (S)-3-Hydroxyacyl-CoA ⇌ H+ + NADH + 3-Oxoacyl-CoA in the cytosol. (3S)-3-Hydroxyacyl-CoA:NAD+ oxidoreductase (EC 1.1.1.35), encoded by EGBHEG_23535. KEGG R01778; MetaNetX MNXR100551.
- H+ + NADH + 3-Oxotetradecanoyl-CoA → NAD + (S)-3-Hydroxytetradecanoyl-CoA in the cytosol. (S)-3-Hydroxytetradecanoyl-CoA:NAD+ oxidoreductase (EC 1.1.1.35), encoded by EGBHEG_23535. KEGG R04739; MetaNetX MNXR100547.
- NAD + 3-Hydroxy-OPC8-CoA ⇌ H+ + NADH + 3-Oxo-OPC8-CoA in the cytosol. rxn07680 (EC 1.1.1.35), encoded by EGBHEG_23535. KEGG R07890; MetaNetX MNXR111473.
- NAD + 3-Hydroxy-OPC6-CoA ⇌ H+ + NADH + 3-Oxo-OPC6-CoA in the cytosol. rxn07684 (EC 1.1.1.35), encoded by EGBHEG_23535. KEGG R07894; MetaNetX MNXR111477.
- NAD + 3-Hydroxy-OPC4-CoA ⇌ H+ + NADH + 3-Oxo-OPC4-CoA in the cytosol. rxn07688 (EC 1.1.1.35), encoded by EGBHEG_23535. KEGG R07898; MetaNetX MNXR111481.
- NAD + 3-Hydroxy-5-methylhex-4-enoyl-CoA ⇌ H+ + NADH + 5-Methyl-3-oxo-4-hexenoyl-CoA in the cytosol. 3-hydroxy-5-methylhex-4-enoyl-CoA:NAD+ oxidoreductase (EC 1.1.1.35), encoded by EGBHEG_23535. KEGG R08094; MetaNetX MNXR111673.
- NAD + (S)-3-Hydroxyoctadecanoyl-CoA → H+ + NADH + 3-Oxostearoyl-CoA in the cytosol. 3-hydroxyacyl-CoA dehydrogenase (3-oxooctadecanoyl-CoA) (EC 1.1.1.35), encoded by EGBHEG_23535.
- NAD + (2R)-3-hydroxy-2-methylpropanoate ⇌ H+ + NADH + (2S)-2-methyl-3-oxopropanoate in the cytosol. 3-Hydroxy-2-methylpropanoate:NAD+ oxidoreductase (EC 1.1.1.35), encoded by EGBHEG_23535.
- 2 NADH + Crotonyl-CoA + 2 Oxidizedferredoxin → 2 NAD + Butyryl-CoA + 2 Reducedferredoxin in the cytosol. Butyryl-CoA dehydrogenase (Etf complex) (EC 1.3.1.109), encoded by EGBHEG_05740 or EGBHEG_14255 or EGBHEG_23540 or EGBHEG_23605.

Genes: EGBHEG_13825, EGBHEG_24725, EGBHEG_04455, EGBHEG_04460, EGBHEG_14885, EGBHEG_15225, EGBHEG_23535, EGBHEG_05740, EGBHEG_14255, EGBHEG_23540, EGBHEG_23605